One subsystem of SGB_006 (petemeng/metagenomics-best-practices), a genome-scale metabolic model of an organism or community that the file does not name: 7 reactions and 8 genes.

1. ATP:L-aspartate 4-phosphotransferase, EC 2.7.2.4
   ATP + L-Aspartate <-> ADP + 4-Phospho-L-aspartate  (cytosol)
   Genes: SGB_006__k141_24474_1 or SGB_006__k141_37487_6 or SGB_006__k141_37740_2

2. L-Aspartate-4-semialdehyde:NADP+ oxidoreductase (phosphorylating), EC 1.2.1.11
   Phosphate + NADP + L-Aspartate4-semialdehyde <-> H+ + NADPH + 4-Phospho-L-aspartate  (cytosol)
   Genes: SGB_006__k141_39904_3

3. L-Aspartate-4-semialdehyde hydro-lyase (adding pyruvate and cyclizing), EC 4.3.3.7
   Pyruvate + L-Aspartate4-semialdehyde -> H2O + H+ + (2S,4S)-4-Hydroxy-2,3,4,5-tetrahydrodipicolinate  (cytosol)
   Genes: SGB_006__k141_12329_2

4. 2,3,4,5-Tetrahydrodipicolinate:NAD+ oxidoreductase, EC 1.17.1.8
   H+ + NADH + (2S,4S)-4-Hydroxy-2,3,4,5-tetrahydrodipicolinate -> H2O + NAD + tetrahydrodipicolinate  (cytosol)
   Genes: SGB_006__k141_15773_3

5. 2,3,4,5-Tetrahydrodipicolinate:NADP+ oxidoreductase, EC 1.17.1.8
   H+ + NADPH + (2S,4S)-4-Hydroxy-2,3,4,5-tetrahydrodipicolinate -> H2O + NADP + tetrahydrodipicolinate  (cytosol)
   Genes: SGB_006__k141_15773_3

6. LL-2,6-Diaminoheptanedioate 2-epimerase, EC 5.1.1.7
   LL-2,6-Diaminopimelate <-> meso-2,6-Diaminopimelate  (cytosol)
   Genes: SGB_006__k141_31145_4

7. meso-2,6-diaminoheptanedioate carboxy-lyase (L-lysine-forming), EC 4.1.1.20
   H+ + meso-2,6-Diaminopimelate -> CO2 + L-Lysine  (cytosol)
   Genes: SGB_006__k141_31145_5

Subsystem: L-lysine biosynthesis II